Pathway: Sulfur cycle - Staphylococcus epidermidis ATCC 12228
KEGG pathway sep01320
Organism: Staphylococcus epidermidis ATCC 12228 (Prokaryotes > Bacteria > Bacilli > Staphylococcus)
Projected from a reference pathway through KEGG orthologs, so not all of it need apply to this organism.
Class: Pathway map

## Assimilatory sulfate reduction, sulfate => H2S (module M00176, complete in this genome)
1) Sulfate => Adenylyl sulfate. ATP + Sulfate <=> Diphosphate + Adenylyl sulfate (R00529, EC 2.7.7.4). Catalysed by sulfate adenylyltransferase: SE_2175.
2) Adenylyl sulfate => 3'-Phosphoadenylyl sulfate. ATP + Adenylyl sulfate <=> ADP + 3'-Phosphoadenylyl sulfate (R00509, EC 2.7.1.25). Catalysed by adenylylsulfate kinase: SE_2174.
3) 3'-Phosphoadenylyl sulfate => Sulfite. Thioredoxin + 3'-Phosphoadenylyl sulfate <=> Thioredoxin disulfide + Sulfite + Adenosine 3',5'-bisphosphate (R02021, EC 1.8.4.8). Catalysed by phosphoadenosine phosphosulfate reductase: SE_2181.
4) Sulfite => Hydrogen sulfide. Hydrogen sulfide + 3 NADP+ + 3 H2O <=> Sulfite + 3 NADPH + 3 H+ (R00858, EC 1.8.1.2). Catalysed by sulfite reductase (NADPH) flavoprotein alpha-component: SE_2180; sulfite reductase (NADPH) hemoprotein beta-component: SE_2179.

## Further reactions
* Hydrogen sulfide => L-Cysteine. O-Acetyl-L-serine + Hydrogen sulfide <=> L-Cysteine + Acetate (R00897, EC 2.5.1.47). Catalysed by cysteine synthase: SE_2270.

## Other genes on the map
* SE_0480: conserved hypothetical protein [K16937; EC 1.8.5.2]

## Modules complete in this genome
* Cysteine biosynthesis, serine => cysteine (M00021)
* Assimilatory sulfate reduction, sulfate => H2S (M00176)
